One subsystem of Planktothrix_agardhii_NIVA-CYA_34_net_KBase_model (jackmeersman/ComputationalBiologyResearch), a genome-scale metabolic model of Planktothrix agardhii: 5 reactions and 3 genes.
The model file names no subsystems; reactions are grouped by the subsystem or pathway that their identifiers have in BiGG, VMH, KEGG or MetaCyc, so a group may be only a fragment of its pathway.

1. Geranylgeranyl diphosphate geranylgeranyl diphosphate geranylgeranyltransferase, EC 2.5.1.32, 2.5.1.99
   2 Geranylgeranyl diphosphate -> PPi + H+ + Prephytoene diphosphate  (cytosol_0)
   Genes: kb|g.215695.CDS.234

2. prephytoene diphosphate geranylgeranyl diphosphate geranylgeranyltransferase, EC 2.5.1.32
   Prephytoene diphosphate -> PPi + H+ + 15-cis-Phytoene  (cytosol_0)
   Genes: kb|g.215695.CDS.234

3. prephytoene diphosphate geranylgeranyl diphosphate geranylgeranyltransferase, EC 2.5.1.32
   Prephytoene diphosphate -> PPi + H+ + Phytoene  (cytosol_0)
   Genes: kb|g.215695.CDS.234

4. violaxanthin-neoxanthin isomerase (epoxide-opening), EC 5.3.99.9
   Violaxanthin <-> Neoxanthin  (cytosol_0)
   Genes: kb|g.215695.CDS.3236 or kb|g.215695.CDS.3789

5. violaxanthin neoxanthin isomerase epoxide opening, EC 5.3.99.9
   9'-cis-Neoxanthin <-> 9-cis-Violaxanthin  (cytosol_0)
   Genes: kb|g.215695.CDS.3236 or kb|g.215695.CDS.3789

Subsystem: Carotenoid biosynthesis